One subsystem of NT5026 (franciscozorrilla/melanie_screen_GEMs), a genome-scale metabolic model of an organism or community that the file does not name: 5 reactions and 6 genes.
The model file names no subsystems; reactions are grouped by the subsystem or pathway that their identifiers have in BiGG, VMH, KEGG or MetaCyc, so a group may be only a fragment of its pathway.

reaction | equation | compartment | EC | gene rule | PMID
Malic enzyme (NAD) | L-Malate + Nicotinamide adenine dinucleotide -> CO2 + Nicotinamide adenine dinucleotide - reduced + Pyruvate | cytosol | 1.1.1.39 | NZ_CP022464_2_2528 or NZ_CP022464_2_3709 | -
Malic enzyme (NADP) | L-Malate + Nicotinamide adenine dinucleotide phosphate -> CO2 + Nicotinamide adenine dinucleotide phosphate - reduced + Pyruvate | cytosol | 1.1.1.40 | NZ_CP022464_2_3709 | -
Inorganic diphosphatase | H2O + Diphosphate -> H+ + 2 Phosphate | cytosol | 3.6.1.1 | NZ_CP022464_2_256 or NZ_CP022464_2_5543 or NZ_CP022464_2_805 | -
Inorganic triphosphatase | H2O + Inorganic triphosphate -> H+ + Phosphate + Diphosphate | cytosol | 3.6.1.25 | NZ_CP022464_2_5543 | -
Phosphoenolpyruvate carboxykinase | ATP + Oxaloacetate -> ADP + CO2 + Phosphoenolpyruvate | cytosol | 4.1.1.49 | NZ_CP022464_2_2351 | -

Genes: NZ_CP022464_2_2528, NZ_CP022464_2_3709, NZ_CP022464_2_256, NZ_CP022464_2_5543, NZ_CP022464_2_805, NZ_CP022464_2_2351

Subsystem: Anaplerotic Reactions